Vitamin B6 metabolism in Agathobacter rectalis M104/1
Subsystem of 657317.3 (emmamglass/PATHGENN), a genome-scale metabolic model of Agathobacter rectalis M104/1. It holds 12 reactions and 8 genes.
The model file names no subsystems; reactions are grouped by the subsystem or pathway that their identifiers have in BiGG, VMH, KEGG or MetaCyc, so a group may be only a fragment of its pathway.
Identifiers like ere:EUBREC_1875 are KEGG genes, often of other species, which seem to stand in for this genome's matching genes.

1. O-Phospho-4-hydroxy-L-threonine:2-oxoglutarate aminotransferase (rxn03445_c), EC 2.6.1.52
   4-(Phosphonooxy)-threonine + 2-Oxoglutarate <=> 2-Oxo-3-hydroxy-4-phosphobutanoate + L-Glutamate  (cytosol)
   Genes: ere:EUBREC_1875

2. NAD-dependent threonine 4-phosphate dehydrogenase (rxn03951_c), EC 1.1.1.262
   NAD + 4-(Phosphonooxy)-threonine <=> 2-Amino-3-oxo-4-phosphonooxybutyrate + NADH + H+  (cytosol)
   Genes: rhk:Kim5_PC00514 or rhj:HZY79_12550

3. rxn05116 (rxn05116_c)
   H+ + 2-Amino-3-oxo-4-phosphonooxybutyrate => 3-Amino-2-oxopropyl phosphate + CO2  (cytosol)
   Genes: rhk:Kim5_PC00514 or rhj:HZY79_12550

4. PYRIDOXINE-4-DEHYDROGENASE-RXN (rxn38275_c), EC 1.1.1.65
   Pyridoxol + NADP <=> Pyridoxal + NADPH + H+  (cytosol)
   Genes: pcay:FRD00_18030

5. Rxnbwi-11.D (rxn38691_c), EC 2.7.1.35
   ATP + Pyridoxal <=> Pyridoxal phosphate + ADP + H+  (cytosol)
   Genes: era:ERE_05070

6. O-Phospho-4-hydroxy-L-threonine phospho-lyase (adding water) (rxn03446_c), EC 4.2.3.1
   H2O + 4-(Phosphonooxy)-threonine => 4-Hydroxy-L-threonine + Phosphate  (cytosol)
   Genes: era:ERE_32080

7. 2.7.1.35 (Plastidal) (rxn38692_c), EC 2.7.1.-
   ATP + Pyridoxol <=> Pyridoxine phosphate + ADP + H+  (cytosol)
   Genes: era:ERE_05070

8. 1.4.3.5 (Plastidal) (rxn38693_c)
   O2 + Pyridoxine phosphate => Pyridoxal phosphate + H2O2  (cytosol)
   Genes: vai:BU251_05460 or abae:CL176_07285

9. 2.7.1.35 (Plastidal) (rxn38694_c)
   PM + ATP <=> Pyridoxamine phosphate + ADP + H+  (cytosol)
   Genes: era:ERE_05070

10. 1.4.3.5 (Plastidal) (rxn31960_c)
   H2O + O2 + Pyridoxamine phosphate => NH3 + Pyridoxal phosphate + H2O2  (cytosol)
   Genes: vai:BU251_05460 or abae:CL176_07285

11. Pyridoxine:oxygen oxidoreductase (deaminating) (rxn01252_c), EC 1.1.3.12, 1.4.3.5
   O2 + Pyridoxol => H2O2 + Pyridoxal  (cytosol)
   Genes: vai:BU251_05460 or abae:CL176_07285

12. Pyridoxamine:oxygen oxidoreductase (deaminating) (rxn01251_c), EC 1.4.3.5
   PM + H2O + O2 => NH3 + H2O2 + Pyridoxal  (cytosol)
   Genes: vai:BU251_05460 or abae:CL176_07285